One subsystem of PlantCoreMetabolism v1.3.0 (NAMlab/PlantEd), a genome-scale metabolic model of an organism or community that the file does not name: 3 reactions.

1. SULFATE-ADENYLYLTRANS-RXN:Sulfate adenylyltransferase, EC 2.7.7.4
   0.45 PROTON + SULFATE + ATP => APS + PPI  (plastid)

2. SULFATE-ADENYLYLTRANS-RXN:Sulfate adenylyltransferase, EC 2.7.7.4
   SULFATE + 0.45 PROTON + ATP => APS + PPI  (plastid)

3. SULFATE-ADENYLYLTRANS-RXN:Sulfate adenylyltransferase, EC 2.7.7.4
   SULFATE + 0.45 PROTON + ATP => APS + PPI  (plastid)

Subsystem: sulfatereductionIII(dissimilatory)